Citric acid cycle in Bacillus atrophaeus ATCC 9372 2
Subsystem of AGORA2 Bacillus atrophaeus ATCC 9372 2, a genome-scale metabolic model of Bacillus atrophaeus ATCC 9372 2, version 2.01. It holds 20 reactions and 27 genes.

reaction | equation | compartment | EC | gene rule | PMID
ACITL: ATP-Citrate Lyase | ATP + Citrate + CoA -> Acetyl-CoA + ADP + Oxaloacetate + phosphate | cytosol | 2.3.3.8, 4.1.3.6 | WP_003326424.1 or BATR722_RS04440 or WP_003326376.1 | -
OAASr: Oxaloacetate synthase, reversible | Citrate + CoA + H+ <-> Acetyl-CoA + H2O + Oxaloacetate | cytosol | 2.3.3.1, 2.3.3.3, 4.1.3.7 | 723892.3.3280.peg or 723892.3.3780.peg | -
MDH: Malate Dehydrogenase | L-malate + NAD+ <-> H+ + NADH + Oxaloacetate | cytosol | 1.1.1.299, 1.1.1.37 | 723892.3.3278_38.peg | -
OAACLi: ITP oxaloacetate carboxy lyase adding ITP phosphoenolpyruvate forming, irreversible | ITP(3-) + Oxaloacetate -> CO2 + IDP(3-) + Phosphoenolpyruvate | cytosol | - | WP_003328999.1 or BATR722_RS02295 | -
PPCK: phosphoenolpyruvate carboxykinase | ATP + Oxaloacetate -> ADP + CO2 + Phosphoenolpyruvate | cytosol | 4.1.1.49 | 723892.3.3432_20.peg | -
ACONTa: aconitase (half-reaction A, Citrate hydro-lyase) | Citrate <-> cis-Aconitate + H2O | cytosol | 4.2.1.3 | (BATR722_RS03375 or WP_003328740.1) and BATR722_RS03375 | -
ACONTb: aconitase (half-reaction B, Isocitrate hydro-lyase) | cis-Aconitate + H2O <-> Isocitrate | cytosol | 4.2.1.3 | BATR722_RS03375 and (BATR722_RS03375 or WP_003328740.1) | -
ICDHy: Isocitrate Dehydrogenase (NADP) | Isocitrate + NADP+ -> 2-Oxoglutarate + CO2 + NADPH | cytosol | 1.1.1.42 | 723892.3.3279_7.peg | -
r0163c: 2-oxoglutarate dehydrogenase | 2-Oxoglutarate + H+ + Thiamine diphosphate -> 3-Carboxy-1-hydroxypropyl-ThPP + CO2 | cytosol | 1.2.4.2 | 723892.3.2264_12.peg or 723892.3.2265_11.peg | -
3CARLPDH: 3-Carboxy-1-hydroxypropyl-ThPP:lipoamide | 3-Carboxy-1-hydroxypropyl-ThPP + lipoamide <-> S-Succinyldihydrolipoamide + Thiamine diphosphate | cytosol | 1.2.4.2 | 723892.3.2264_12.peg or 723892.3.2265_11.peg | -
CITL: Citrate Lyase | Citrate -> Acetate + Oxaloacetate | cytosol | 4.1.3.6 | - | -
SUCD4: succinate dehyrdogenase | FADH2 + Ubiquinone-8 <-> FAD + Ubiquinol-8 | cytosol | 1.3.99.1 | (BATR722_RS15025 and (BATR722_RS15030 or sdhA)) or BATR722_RS15035 | -
FRD7: fumarate reductase | Fumarate + Ubiquinol-8 -> Ubiquinone-8 + Succinate | cytosol | 1.3.99.1 | - | -
SUCD1: succinate dehydrogenase | FAD + Succinate <-> FADH2 + Fumarate | cytosol | 1.3.5.2 | BATR722_RS15025 and (BATR722_RS15030 or sdhA) and BATR722_RS15035 | -
FUM: Fumarase | Fumarate + H2O <-> L-malate | cytosol | 4.2.1.2 | 723892.3.2645_36.peg | -
ME1: malic enzyme (NAD) | L-malate + NAD+ -> CO2 + NADH + Pyruvate | cytosol | 1.1.1.38 | BATR722_RS15765 or WP_003325022.1 or BATR722_RS00805 or malS | -
SUCDi: succinate dehydrogenase (irreversible) | Ubiquinone-8 + Succinate -> Fumarate + Ubiquinol-8 | cytosol | 1.3.5.2 | 723892.3.3202_28.peg or 723892.3.3204_32.peg | -
SUCDimq: succinate dehydrogenase (irreversible) (menaquinone8) | Menaquinone 8 + Succinate -> Fumarate + Menaquinol 8 | cytosol | - | 723892.3.3202_28.peg or 723892.3.3204_32.peg | -
SUCOAS: succinyl-CoA synthetase (ADP-forming) | ATP + CoA + Succinate <-> ADP + phosphate + Succinyl-CoA | cytosol | 6.2.1.5 | 723892.3.453_20.peg or 723892.3.454_21.peg | -
r0556ci: succinyl-CoA:enzyme N6-(dihydrolipoyl)lysine S-succinyltransferase, irreversible | dihydrolipoamide + Succinyl-CoA -> S-Succinyldihydrolipoamide + CoA | cytosol | - | 723892.3.2264_12.peg or 723892.3.2265_11.peg | -